Pyruvate Metabolism in an organism or community that the file does not name
Subsystem of iEZ481_2024 (JuBiotech/Supplement_to_Heinzel_et_al._MaxEnt_2024), a genome-scale metabolic model of an organism or community that the file does not name. It holds 3 reactions and 3 genes.

- 3 h + pi + accoa ⇌ actp + coa in the cytoplasm. pta, encoded by pta.
- h + atp + ac → adp + actp in the cytoplasm. ackA, encoded by ackA.
- nad + for → h + nadh + co2 in the cytoplasm. fdhF, encoded by fdhF.